Cardiolipin Biosynthesis CL(14:1(9Z)/14:1(9Z)/15:1(11Z)/25:1(11Z)) (PW010574)

Organism: Saccharomyces cerevisiae S288C
Source: YMDB

Proteins:
Probable 1-acyl-sn-glycerol-3-phosphate acyltransferase (SLC1, YDL052C, P33333); Glycerol-3-phosphate O-acyltransferase 1 (GPT1, YBL011W, P32784); Glycerol-3-phosphate O-acyltransferase 2 (GPT2, YKR067W, P36148); Lysophospholipid acyltransferase (ALE1, YOR175C, Q08548); CDP-diacylglycerol--glycerol-3-phosphate 3-phosphatidyltransferase (PGS1, YCL004W, P25578); Phosphatidate cytidylyltransferase (CDS1, YBR029C, P38221); Cardiolipin synthase (CRD1, YDL142C, Q07560); Lipase 5 (TGL5, YOR081C, Q12043); Lipase 4 (TGL4, YKR089C, P36165); Phosphatidylglycerophosphatase GEP4, mitochondrial (GEP4, YHR100C, P38812); Taz1p (N1NWI7); Cld1p (N1P9W4); Mitochondrial distribution and morphology protein 35 (MDM35, YKL053C-A, O60200); Mitochondrial distribution and morphology protein 10 (MDM10, YAL010C, P18409); Maintenance of mitochondrial morphology protein 1 (MMM1, YLL006W, P41800); Mitochondrial distribution and morphology protein 34 (MDM34, YGL219C, P53083); Phosphatidate cytidylyltransferase, mitochondrial (TAM41, YGR046W, P53230); Protein UPS1, mitochondrial (UPS1, YLR193C, Q05776); Lysophosphatidic acid:oleoyl-CoA acyltransferase 1 (LOA1, YPR139C, Q06508); Mitochondrial distribution and morphology protein 12 (MDM12, YOL009C, Q92328)

Metabolites:
Coenzyme A; Glycerol 3-phosphate; Pyrophosphate; LPA(16:0/0:0); Cytidine triphosphate; Palmityl-CoA; Dihydroxyacetone phosphate; Cytidine monophosphate; NADPH; NADP; hexadec-2-enoyl-CoA; palmitoyl-CoA; hydron; water; phosphate; PA(16:0/16:1(9Z)); CL(14:1(9Z)/14:1(9Z)/15:1(11Z)/25:1(11Z)); 1-MLCL(0:0/16:0/16:0/16:0); 2-MLCL(16:0/16:0/16:0/0:0); CDP-DG(14:1(9Z)/14:1(9Z)); CDP-DG(15:1(11Z)/25:1(11Z)); PA(14:1(9Z)/14:1(9Z)); PGP(16:0/16:0); PG(16:0/16:0); Glycerone phosphate

Reactions of these enzymes among the pathway's metabolites:
1. PA(14:1(9Z)/14:1(9Z)) + Hydrogen Ion + Cytidine triphosphate => Pyrophosphate + CDP-DG(14:1(9Z)/14:1(9Z)); enzyme: Phosphatidate cytidylyltransferase (CDS1), Phosphatidate cytidylyltransferase, mitochondrial (TAM41)
2. CDP-DG(14:1(9Z)/14:1(9Z)) + Glycerol 3-phosphate => PGP(16:0/16:0) + Hydrogen Ion + Cytidine monophosphate; enzyme: CDP-diacylglycerol--glycerol-3-phosphate 3-phosphatidyltransferase (PGS1)
3. PGP(16:0/16:0) + water => phosphate + PG(16:0/16:0); enzyme: Phosphatidylglycerophosphatase GEP4, mitochondrial (GEP4)
4. PG(16:0/16:0) + CDP-DG(15:1(11Z)/25:1(11Z)) => Cytidine monophosphate + Hydrogen Ion + CL(14:1(9Z)/14:1(9Z)/15:1(11Z)/25:1(11Z)); enzyme: Cardiolipin synthase (CRD1)
5. CL(14:1(9Z)/14:1(9Z)/15:1(11Z)/25:1(11Z)) => 1-MLCL(0:0/16:0/16:0/16:0); enzyme: Cld1p (N1P9W4)
6. 2-MLCL(16:0/16:0/16:0/0:0) => CL(14:1(9Z)/14:1(9Z)/15:1(11Z)/25:1(11Z)); enzyme: Taz1p (N1NWI7)